Thalassiosira pseudonana CCMP 1335, acclimated to 200 umol photons m-2 s-1 (jzavorskas/GCB_Diatom): Phosphoglycerolipid metabolism (part 9 of 9)
Organism: Thalassiosira pseudonana
1085 reactions and 38 genes.

reaction | equation | compartment | EC | gene rule | PMID
DAGK_EPA_ALNA_c: Diacylglycerol kinase(20:5(5Z,8Z,11Z,14Z,17Z)/18:3(9Z,12Z,15Z)) | ATP + 1,2-Diacyl-sn-glycerol(20:5(5Z,8Z,11Z,14Z,17Z)/18:3(9Z,12Z,15Z)) -> H+ + ADP + 1-5,8,11,14,17-eicosapentaenoyl-2-9,12,15-octadecatrienoyl-sn-glycerol-3-phosphate | cytosol | 2.7.1.107 | G_Thaps3a_23268 or G_Thaps3a_1113 | -
PAPA_DHA_ALNA_c: Phosphatidate phosphatase(22:6(4Z,7Z,10Z,13Z,16Z,19Z)/18:3(9Z,12Z,15Z)) | H2O + 1-4,7,10,13,16,19-docosahexaenoyl-2-9,12,15-octadecatrienoyl-sn-glycerol-3-phosphate -> Phosphate + 1,2-Diacyl-sn-glycerol(22:6(4Z,7Z,10Z,13Z,16Z,19Z)/18:3(9Z,12Z,15Z)) | cytosol | 3.1.3.4 | G_Thaps3a_2119 or G_Thaps3a_261451 | -
DAGK_DHA_ALNA_c: Diacylglycerol kinase(22:6(4Z,7Z,10Z,13Z,16Z,19Z)/18:3(9Z,12Z,15Z)) | ATP + 1,2-Diacyl-sn-glycerol(22:6(4Z,7Z,10Z,13Z,16Z,19Z)/18:3(9Z,12Z,15Z)) -> H+ + ADP + 1-4,7,10,13,16,19-docosahexaenoyl-2-9,12,15-octadecatrienoyl-sn-glycerol-3-phosphate | cytosol | 2.7.1.107 | G_Thaps3a_23268 or G_Thaps3a_1113 | -
PAPA_MYRS_ARA_c: Phosphatidate phosphatase(14:0/20:4(5Z,8Z,11Z,14Z)) | H2O + 1-tetradecanoyl-2-5,8,11,14-eicosatetraenoyl-sn-glycerol-3-phosphate -> Phosphate + 1,2-Diacyl-sn-glycerol(14:0/20:4(5Z,8Z,11Z,14Z)) | cytosol | 3.1.3.4 | G_Thaps3a_2119 or G_Thaps3a_261451 | -
DAGK_MYRS_ARA_c: Diacylglycerol kinase(14:0/20:4(5Z,8Z,11Z,14Z)) | ATP + 1,2-Diacyl-sn-glycerol(14:0/20:4(5Z,8Z,11Z,14Z)) -> H+ + ADP + 1-tetradecanoyl-2-5,8,11,14-eicosatetraenoyl-sn-glycerol-3-phosphate | cytosol | 2.7.1.107 | G_Thaps3a_23268 or G_Thaps3a_1113 | -
PAPA_PALM_ARA_c: Phosphatidate phosphatase(16:0/20:4(5Z,8Z,11Z,14Z)) | H2O + 1-hexadecanoyl-2-5,8,11,14-eicosatetraenoyl-sn-glycerol-3-phosphate -> Phosphate + 1,2-Diacyl-sn-glycerol(16:0/20:4(5Z,8Z,11Z,14Z)) | cytosol | 3.1.3.4 | G_Thaps3a_2119 or G_Thaps3a_261451 | -
DAGK_PALM_ARA_c: Diacylglycerol kinase(16:0/20:4(5Z,8Z,11Z,14Z)) | ATP + 1,2-Diacyl-sn-glycerol(16:0/20:4(5Z,8Z,11Z,14Z)) -> H+ + ADP + 1-hexadecanoyl-2-5,8,11,14-eicosatetraenoyl-sn-glycerol-3-phosphate | cytosol | 2.7.1.107 | G_Thaps3a_23268 or G_Thaps3a_1113 | -
PAPA_HDE_ARA_c: Phosphatidate phosphatase(16:1(9Z)/20:4(5Z,8Z,11Z,14Z)) | H2O + 1-9-hexadecenoyl-2-5,8,11,14-eicosatetraenoyl-sn-glycerol-3-phosphate -> Phosphate + 1,2-Diacyl-sn-glycerol(16:1(9Z)/20:4(5Z,8Z,11Z,14Z)) | cytosol | 3.1.3.4 | G_Thaps3a_2119 or G_Thaps3a_261451 | -
DAGK_HDE_ARA_c: Diacylglycerol kinase(16:1(9Z)/20:4(5Z,8Z,11Z,14Z)) | ATP + 1,2-Diacyl-sn-glycerol(16:1(9Z)/20:4(5Z,8Z,11Z,14Z)) -> H+ + ADP + 1-9-hexadecenoyl-2-5,8,11,14-eicosatetraenoyl-sn-glycerol-3-phosphate | cytosol | 2.7.1.107 | G_Thaps3a_23268 or G_Thaps3a_1113 | -
PAPA_STC_ARA_c: Phosphatidate phosphatase(18:0/20:4(5Z,8Z,11Z,14Z)) | H2O + 1-octadecanoyl-2-5,8,11,14-eicosatetraenoyl-sn-glycerol-3-phosphate -> Phosphate + 1,2-Diacyl-sn-glycerol(18:0/20:4(5Z,8Z,11Z,14Z)) | cytosol | 3.1.3.4 | G_Thaps3a_2119 or G_Thaps3a_261451 | -
DAGK_STC_ARA_c: Diacylglycerol kinase(18:0/20:4(5Z,8Z,11Z,14Z)) | ATP + 1,2-Diacyl-sn-glycerol(18:0/20:4(5Z,8Z,11Z,14Z)) -> H+ + ADP + 1-octadecanoyl-2-5,8,11,14-eicosatetraenoyl-sn-glycerol-3-phosphate | cytosol | 2.7.1.107 | G_Thaps3a_23268 or G_Thaps3a_1113 | -
PAPA_LNA_ARA_c: Phosphatidate phosphatase(18:2(9Z,12Z)/20:4(5Z,8Z,11Z,14Z)) | H2O + 1-9,12-octadecadienoyl-2-5,8,11,14-eicosatetraenoyl-sn-glycerol-3-phosphate -> Phosphate + 1,2-Diacyl-sn-glycerol(18:2(9Z,12Z)/20:4(5Z,8Z,11Z,14Z)) | cytosol | 3.1.3.4 | G_Thaps3a_2119 or G_Thaps3a_261451 | -
DAGK_LNA_ARA_c: Diacylglycerol kinase(18:2(9Z,12Z)/20:4(5Z,8Z,11Z,14Z)) | ATP + 1,2-Diacyl-sn-glycerol(18:2(9Z,12Z)/20:4(5Z,8Z,11Z,14Z)) -> H+ + ADP + 1-9,12-octadecadienoyl-2-5,8,11,14-eicosatetraenoyl-sn-glycerol-3-phosphate | cytosol | 2.7.1.107 | G_Thaps3a_23268 or G_Thaps3a_1113 | -
PAPA_OLE_ARA_c: Phosphatidate phosphatase(18:1(9Z)/20:4(5Z,8Z,11Z,14Z)) | H2O + 1-9-octadecenoyl-2-5,8,11,14-eicosatetraenoyl-sn-glycerol-3-phosphate -> Phosphate + 1,2-Diacyl-sn-glycerol(18:1(9Z)/20:4(5Z,8Z,11Z,14Z)) | cytosol | 3.1.3.4 | G_Thaps3a_2119 or G_Thaps3a_261451 | -
DAGK_OLE_ARA_c: Diacylglycerol kinase(18:1(9Z)/20:4(5Z,8Z,11Z,14Z)) | ATP + 1,2-Diacyl-sn-glycerol(18:1(9Z)/20:4(5Z,8Z,11Z,14Z)) -> H+ + ADP + 1-9-octadecenoyl-2-5,8,11,14-eicosatetraenoyl-sn-glycerol-3-phosphate | cytosol | 2.7.1.107 | G_Thaps3a_23268 or G_Thaps3a_1113 | -
PAPA_EPA_ARA_c: Phosphatidate phosphatase(20:5(5Z,8Z,11Z,14Z,17Z)/20:4(5Z,8Z,11Z,14Z)) | H2O + 1-5,8,11,14,17-eicosapentaenoyl-2-5,8,11,14-eicosatetraenoyl-sn-glycerol-3-phosphate -> Phosphate + 1,2-Diacyl-sn-glycerol(20:5(5Z,8Z,11Z,14Z,17Z)/20:4(5Z,8Z,11Z,14Z)) | cytosol | 3.1.3.4 | G_Thaps3a_2119 or G_Thaps3a_261451 | -
DAGK_EPA_ARA_c: Diacylglycerol kinase(20:5(5Z,8Z,11Z,14Z,17Z)/20:4(5Z,8Z,11Z,14Z)) | ATP + 1,2-Diacyl-sn-glycerol(20:5(5Z,8Z,11Z,14Z,17Z)/20:4(5Z,8Z,11Z,14Z)) -> H+ + ADP + 1-5,8,11,14,17-eicosapentaenoyl-2-5,8,11,14-eicosatetraenoyl-sn-glycerol-3-phosphate | cytosol | 2.7.1.107 | G_Thaps3a_23268 or G_Thaps3a_1113 | -
PAPA_DHA_ARA_c: Phosphatidate phosphatase(22:6(4Z,7Z,10Z,13Z,16Z,19Z)/20:4(5Z,8Z,11Z,14Z)) | H2O + 1-4,7,10,13,16,19-docosahexaenoyl-2-5,8,11,14-eicosatetraenoyl-sn-glycerol-3-phosphate -> Phosphate + 1,2-Diacyl-sn-glycerol(22:6(4Z,7Z,10Z,13Z,16Z,19Z)/20:4(5Z,8Z,11Z,14Z)) | cytosol | 3.1.3.4 | G_Thaps3a_2119 or G_Thaps3a_261451 | -
DAGK_DHA_ARA_c: Diacylglycerol kinase(22:6(4Z,7Z,10Z,13Z,16Z,19Z)/20:4(5Z,8Z,11Z,14Z)) | ATP + 1,2-Diacyl-sn-glycerol(22:6(4Z,7Z,10Z,13Z,16Z,19Z)/20:4(5Z,8Z,11Z,14Z)) -> H+ + ADP + 1-4,7,10,13,16,19-docosahexaenoyl-2-5,8,11,14-eicosatetraenoyl-sn-glycerol-3-phosphate | cytosol | 2.7.1.107 | G_Thaps3a_23268 or G_Thaps3a_1113 | -
DAGK_MYRS_STA_c: Diacylglycerol kinase(14:0/18:4(6Z,9Z,12Z,15Z)) | ATP + 1,2-Diacyl-sn-glycerol(14:0/18:4(6Z,9Z,12Z,15Z)) -> H+ + ADP + 1-tetradecanoyl-2-(6Z,9Z,12Z,15Z-octadecatetraenoyl)-glycero-3-phosphate | cytosol | 2.7.1.107 | G_Thaps3a_23268 or G_Thaps3a_1113 | -
PAPA_MYRS_STA_c: Phosphatidate phosphatase(14:0/18:4(6Z,9Z,12Z,15Z)) | H2O + 1-tetradecanoyl-2-(6Z,9Z,12Z,15Z-octadecatetraenoyl)-glycero-3-phosphate -> Phosphate + 1,2-Diacyl-sn-glycerol(14:0/18:4(6Z,9Z,12Z,15Z)) | cytosol | 3.1.3.4 | G_Thaps3a_2119 or G_Thaps3a_261451 | -
DAGK_HDE_STA_c: Diacylglycerol kinase(16:1(9Z)/18:4(6Z,9Z,12Z,15Z)) | ATP + 1,2-Diacyl-sn-glycerol(16:1(9Z)/18:4(6Z,9Z,12Z,15Z)) -> H+ + ADP + 1-(9Z-hexadecenoyl)-2-(6Z,9Z,12Z,15Z-octadecatetraenoyl)-glycero-3-phosphate | cytosol | 2.7.1.107 | G_Thaps3a_23268 or G_Thaps3a_1113 | -
PAPA_HDE_STA_c: Phosphatidate phosphatase(16:1(9Z)/18:4(6Z,9Z,12Z,15Z)) | H2O + 1-(9Z-hexadecenoyl)-2-(6Z,9Z,12Z,15Z-octadecatetraenoyl)-glycero-3-phosphate -> Phosphate + 1,2-Diacyl-sn-glycerol(16:1(9Z)/18:4(6Z,9Z,12Z,15Z)) | cytosol | 3.1.3.4 | G_Thaps3a_2119 or G_Thaps3a_261451 | -
DAGK_LNA_STA_c: Diacylglycerol kinase(18:2(9Z,12Z)/18:4(6Z,9Z,12Z,15Z)) | ATP + 1,2-Diacyl-sn-glycerol(18:2(9Z,12Z)/18:4(6Z,9Z,12Z,15Z)) -> H+ + ADP + 1-(9Z,12Z-octadecadienoyl)-2-(6Z,9Z,12Z,15Z-octadecatetraenoyl)-glycero-3-phosphate | cytosol | 2.7.1.107 | G_Thaps3a_23268 or G_Thaps3a_1113 | -
PAPA_LNA_STA_c: Phosphatidate phosphatase(18:2(9Z,12Z)/18:4(6Z,9Z,12Z,15Z)) | H2O + 1-(9Z,12Z-octadecadienoyl)-2-(6Z,9Z,12Z,15Z-octadecatetraenoyl)-glycero-3-phosphate -> Phosphate + 1,2-Diacyl-sn-glycerol(18:2(9Z,12Z)/18:4(6Z,9Z,12Z,15Z)) | cytosol | 3.1.3.4 | G_Thaps3a_2119 or G_Thaps3a_261451 | -
DAGK_MYRS_BEHN_c: Diacylglycerol kinase(14:0/22:0) | ATP + 1,2-Diacyl-sn-glycerol(14:0/22:0) -> H+ + ADP + 1-tetradecanoyl-2-docosanoyl-glycero-3-phosphate | cytosol | 2.7.1.107 | G_Thaps3a_23268 or G_Thaps3a_1113 | -
PAPA_MYRS_BEHN_c: Phosphatidate phosphatase(14:0/22:0) | H2O + 1-tetradecanoyl-2-docosanoyl-glycero-3-phosphate -> Phosphate + 1,2-Diacyl-sn-glycerol(14:0/22:0) | cytosol | 3.1.3.4 | G_Thaps3a_2119 or G_Thaps3a_261451 | -
DAGK_PALM_BEHN_c: Diacylglycerol kinase(16:0/22:0) | ATP + 1,2-Diacyl-sn-glycerol(16:0/22:0) -> H+ + ADP + 1-hexadecanoyl-2-docosanoyl-glycero-3-phosphate | cytosol | 2.7.1.107 | G_Thaps3a_23268 or G_Thaps3a_1113 | -
PAPA_PALM_BEHN_c: Phosphatidate phosphatase(16:0/22:0) | H2O + 1-hexadecanoyl-2-docosanoyl-glycero-3-phosphate -> Phosphate + 1,2-Diacyl-sn-glycerol(16:0/22:0) | cytosol | 3.1.3.4 | G_Thaps3a_2119 or G_Thaps3a_261451 | -
DAGK_HDE_BEHN_c: Diacylglycerol kinase(16:1(9Z)/22:0) | ATP + 1,2-Diacyl-sn-glycerol(16:1(9Z)/22:0) -> H+ + ADP + 1-9-hexadecenoyl-2-docosanoyl-glycero-3-phosphate | cytosol | 2.7.1.107 | G_Thaps3a_23268 or G_Thaps3a_1113 | -
PAPA_HDE_BEHN_c: Phosphatidate phosphatase(16:1(9Z)/22:0) | H2O + 1-9-hexadecenoyl-2-docosanoyl-glycero-3-phosphate -> Phosphate + 1,2-Diacyl-sn-glycerol(16:1(9Z)/22:0) | cytosol | 3.1.3.4 | G_Thaps3a_2119 or G_Thaps3a_261451 | -
DAGK_STC_BEHN_c: Diacylglycerol kinase(18:0/22:0) | ATP + 1,2-Diacyl-sn-glycerol(18:0/22:0) -> H+ + ADP + 1-octadecanoyl-2-docosanoyl-glycero-3-phosphate | cytosol | 2.7.1.107 | G_Thaps3a_23268 or G_Thaps3a_1113 | -
PAPA_STC_BEHN_c: Phosphatidate phosphatase(18:0/22:0) | H2O + 1-octadecanoyl-2-docosanoyl-glycero-3-phosphate -> Phosphate + 1,2-Diacyl-sn-glycerol(18:0/22:0) | cytosol | 3.1.3.4 | G_Thaps3a_2119 or G_Thaps3a_261451 | -
DAGK_LNA_BEHN_c: Diacylglycerol kinase(18:2(9Z,12Z)/22:0) | ATP + 1,2-Diacyl-sn-glycerol(18:2(9Z,12Z)/22:0) -> H+ + ADP + 1-(9Z,12Z-octadecadienoyl)-2-docosanoyl-glycero-3-phosphate | cytosol | 2.7.1.107 | G_Thaps3a_23268 or G_Thaps3a_1113 | -
PAPA_LNA_BEHN_c: Phosphatidate phosphatase(18:2(9Z,12Z)/22:0) | H2O + 1-(9Z,12Z-octadecadienoyl)-2-docosanoyl-glycero-3-phosphate -> Phosphate + 1,2-Diacyl-sn-glycerol(18:2(9Z,12Z)/22:0) | cytosol | 3.1.3.4 | G_Thaps3a_2119 or G_Thaps3a_261451 | -
DAGK_OLE_BEHN_c: Diacylglycerol kinase(18:1(9Z)/22:0) | ATP + 1,2-Diacyl-sn-glycerol(18:1(9Z)/22:0) -> H+ + ADP + 1-9-octadecenoyl-2-docosanoyl-glycero-3-phosphate | cytosol | 2.7.1.107 | G_Thaps3a_23268 or G_Thaps3a_1113 | -
PAPA_OLE_BEHN_c: Phosphatidate phosphatase(18:1(9Z)/22:0) | H2O + 1-9-octadecenoyl-2-docosanoyl-glycero-3-phosphate -> Phosphate + 1,2-Diacyl-sn-glycerol(18:1(9Z)/22:0) | cytosol | 3.1.3.4 | G_Thaps3a_2119 or G_Thaps3a_261451 | -
DAGK_EPA_BEHN_c: Diacylglycerol kinase(20:5(5Z,8Z,11Z,14Z,17Z)/22:0) | ATP + 1,2-Diacyl-sn-glycerol(20:5(5Z,8Z,11Z,14Z,17Z)/22:0) -> H+ + ADP + 1-5,8,11,14,17-eicosapentaenoyl-2-docosanoyl-glycero-3-phosphate | cytosol | 2.7.1.107 | G_Thaps3a_23268 or G_Thaps3a_1113 | -
PAPA_EPA_BEHN_c: Phosphatidate phosphatase(20:5(5Z,8Z,11Z,14Z,17Z)/22:0) | H2O + 1-5,8,11,14,17-eicosapentaenoyl-2-docosanoyl-glycero-3-phosphate -> Phosphate + 1,2-Diacyl-sn-glycerol(20:5(5Z,8Z,11Z,14Z,17Z)/22:0) | cytosol | 3.1.3.4 | G_Thaps3a_2119 or G_Thaps3a_261451 | -
DAGK_DHA_BEHN_c: Diacylglycerol kinase(22:6(4Z,7Z,10Z,13Z,16Z,19Z)/22:0) | ATP + 1,2-Diacyl-sn-glycerol(22:6(4Z,7Z,10Z,13Z,16Z,19Z)/22:0) -> H+ + ADP + 1-4,7,10,13,16,19-docosahexaenoyl-2-docosanoyl-glycero-3-phosphate | cytosol | 2.7.1.107 | G_Thaps3a_23268 or G_Thaps3a_1113 | -
PAPA_DHA_BEHN_c: Phosphatidate phosphatase(22:6(4Z,7Z,10Z,13Z,16Z,19Z)/22:0) | H2O + 1-4,7,10,13,16,19-docosahexaenoyl-2-docosanoyl-glycero-3-phosphate -> Phosphate + 1,2-Diacyl-sn-glycerol(22:6(4Z,7Z,10Z,13Z,16Z,19Z)/22:0) | cytosol | 3.1.3.4 | G_Thaps3a_2119 or G_Thaps3a_261451 | -
PAPA_GLNA_MYRS_c: Phosphatidate phosphatase (18:3(6Z,9Z,12Z)/14:0) | H2O + 1-(6Z,9Z,12Z-octadecatrienoyl)-2-tetradecanoyl-glycero-3-phosphate -> Phosphate + 1,2-Diacyl-sn-glycerol(18:3(6Z,9Z,12Z)/14:0) | cytosol | 3.1.3.4 | G_Thaps3a_2119 or G_Thaps3a_261451 | -
ETHAPT_GLNA_MYRS_c: CDP-ethanolamine: diacylglycerol ethanolamine phosphotransferase (18:3(6Z,9Z,12Z)/14:0) | CDP-ethanolamine + 1,2-Diacyl-sn-glycerol(18:3(6Z,9Z,12Z)/14:0) -> H+ + CMP + Phosphatidylethanolamine(18:3(6Z,9Z,12Z)/14:0) | cytosol | 2.7.8.1 | G_Thaps3a_6504 or G_Thaps3a_6716 | -
DAGK_GLNA_MYRS_c: Diacylglycerol kinase(18:3(6Z,9Z,12Z)/14:0) | ATP + 1,2-Diacyl-sn-glycerol(18:3(6Z,9Z,12Z)/14:0) -> H+ + ADP + 1-(6Z,9Z,12Z-octadecatrienoyl)-2-tetradecanoyl-glycero-3-phosphate | cytosol | 2.7.1.107 | G_Thaps3a_23268 or G_Thaps3a_1113 | -
PAPA_GLNA_HDE_c: Phosphatidate phosphatase (18:3(6Z,9Z,12Z)/16:1(9Z)) | H2O + 1-(6Z,9Z,12Z-octadecatrienoyl)-2-9-hexadecenoyl-sn-glycerol-3-phosphate -> Phosphate + 1,2-Diacyl-sn-glycerol(18:3(6Z,9Z,12Z)/16:1(9Z)) | cytosol | 3.1.3.4 | G_Thaps3a_2119 or G_Thaps3a_261451 | -
ETHAPT_GLNA_HDE_c: CDP-ethanolamine: diacylglycerol ethanolamine phosphotransferase (18:3(6Z,9Z,12Z)/16:1(9Z)) | CDP-ethanolamine + 1,2-Diacyl-sn-glycerol(18:3(6Z,9Z,12Z)/16:1(9Z)) -> H+ + CMP + Phosphatidylethanolamine(18:3(6Z,9Z,12Z)/16:1(9Z)) | cytosol | 2.7.8.1 | G_Thaps3a_6504 or G_Thaps3a_6716 | -
DAGK_GLNA_HDE_c: Diacylglycerol kinase(18:3(6Z,9Z,12Z)/16:1(9Z)) | ATP + 1,2-Diacyl-sn-glycerol(18:3(6Z,9Z,12Z)/16:1(9Z)) -> H+ + ADP + 1-(6Z,9Z,12Z-octadecatrienoyl)-2-9-hexadecenoyl-sn-glycerol-3-phosphate | cytosol | 2.7.1.107 | G_Thaps3a_23268 or G_Thaps3a_1113 | -
PAPA_GLNA_STC_c: Phosphatidate phosphatase (18:3(6Z,9Z,12Z)/18:0) | H2O + 1-(6Z,9Z,12Z-octadecatrienoyl)-2-octadecanoyl-glycero-3-phosphate -> Phosphate + 1,2-Diacyl-sn-glycerol(18:3(6Z,9Z,12Z)/18:0) | cytosol | 3.1.3.4 | G_Thaps3a_2119 or G_Thaps3a_261451 | -
ETHAPT_GLNA_STC_c: CDP-ethanolamine: diacylglycerol ethanolamine phosphotransferase (18:3(6Z,9Z,12Z)/18:0) | CDP-ethanolamine + 1,2-Diacyl-sn-glycerol(18:3(6Z,9Z,12Z)/18:0) -> H+ + CMP + Phosphatidylethanolamine(18:3(6Z,9Z,12Z)/18:0) | cytosol | 2.7.8.1 | G_Thaps3a_6504 or G_Thaps3a_6716 | -
DAGK_GLNA_STC_c: Diacylglycerol kinase(18:3(6Z,9Z,12Z)/18:0) | ATP + 1,2-Diacyl-sn-glycerol(18:3(6Z,9Z,12Z)/18:0) -> H+ + ADP + 1-(6Z,9Z,12Z-octadecatrienoyl)-2-octadecanoyl-glycero-3-phosphate | cytosol | 2.7.1.107 | G_Thaps3a_23268 or G_Thaps3a_1113 | -
PAPA_GLNA_OLE_c: Phosphatidate phosphatase (18:3(6Z,9Z,12Z)/18:1(9Z)) | H2O + 1-(6Z,9Z,12Z-octadecatrienoyl)-2-(9Z-octadecenoyl)-sn-glycero-3-phosphate -> Phosphate + 1,2-Diacyl-sn-glycerol(18:3(6Z,9Z,12Z)/18:1(9Z)) | cytosol | 3.1.3.4 | G_Thaps3a_2119 or G_Thaps3a_261451 | -
ETHAPT_GLNA_OLE_c: CDP-ethanolamine: diacylglycerol ethanolamine phosphotransferase (18:3(6Z,9Z,12Z)/18:1(9Z)) | CDP-ethanolamine + 1,2-Diacyl-sn-glycerol(18:3(6Z,9Z,12Z)/18:1(9Z)) -> H+ + CMP + Phosphatidylethanolamine(18:3(6Z,9Z,12Z)/18:1(9Z)) | cytosol | 2.7.8.1 | G_Thaps3a_6504 or G_Thaps3a_6716 | -
DAGK_GLNA_OLE_c: Diacylglycerol kinase(18:3(6Z,9Z,12Z)/18:1(9Z)) | ATP + 1,2-Diacyl-sn-glycerol(18:3(6Z,9Z,12Z)/18:1(9Z)) -> H+ + ADP + 1-(6Z,9Z,12Z-octadecatrienoyl)-2-(9Z-octadecenoyl)-sn-glycero-3-phosphate | cytosol | 2.7.1.107 | G_Thaps3a_23268 or G_Thaps3a_1113 | -
PAPA_GLNA_EPA_c: Phosphatidate phosphatase (18:3(6Z,9Z,12Z)/20:5(5Z,8Z,11Z,14Z,17Z)) | H2O + 1-(6Z,9Z,12Z-octadecatrienoyl)-2-(5Z,8Z,11Z,14Z,17Z-eicosapentaenoyl)-glycero-3-phosphate -> Phosphate + 1,2-Diacyl-sn-glycerol(18:3(6Z,9Z,12Z)/20:5(5Z,8Z,11Z,14Z,17Z)) | cytosol | 3.1.3.4 | G_Thaps3a_2119 or G_Thaps3a_261451 | -
ETHAPT_GLNA_EPA_c: CDP-ethanolamine: diacylglycerol ethanolamine phosphotransferase (18:3(6Z,9Z,12Z)/20:5(5Z,8Z,11Z,14Z,17Z)) | CDP-ethanolamine + 1,2-Diacyl-sn-glycerol(18:3(6Z,9Z,12Z)/20:5(5Z,8Z,11Z,14Z,17Z)) -> H+ + CMP + Phosphatidylethanolamine(18:3(6Z,9Z,12Z)/20:5(5Z,8Z,11Z,14Z,17Z)) | cytosol | 2.7.8.1 | G_Thaps3a_6504 or G_Thaps3a_6716 | -
DAGK_GLNA_EPA_c: Diacylglycerol kinase(18:3(6Z,9Z,12Z)/20:5(5Z,8Z,11Z,14Z,17Z)) | ATP + 1,2-Diacyl-sn-glycerol(18:3(6Z,9Z,12Z)/20:5(5Z,8Z,11Z,14Z,17Z)) -> H+ + ADP + 1-(6Z,9Z,12Z-octadecatrienoyl)-2-(5Z,8Z,11Z,14Z,17Z-eicosapentaenoyl)-glycero-3-phosphate | cytosol | 2.7.1.107 | G_Thaps3a_23268 or G_Thaps3a_1113 | -
PAPA_GLNA_DHA_c: Phosphatidate phosphatase (18:3(6Z,9Z,12Z)/22:6(4Z,7Z,10Z,13Z,16Z,19Z)) | H2O + 1-(6Z,9Z,12Z-octadecatrienoyl)-2-(4Z,7Z,10Z,13Z,16Z,19Z-docosahexaenoyl)-glycero-3-phosphate -> Phosphate + 1,2-Diacyl-sn-glycerol(18:3(6Z,9Z,12Z)/22:6(4Z,7Z,10Z,13Z,16Z,19Z)) | cytosol | 3.1.3.4 | G_Thaps3a_2119 or G_Thaps3a_261451 | -
ETHAPT_GLNA_DHA_c: CDP-ethanolamine: diacylglycerol ethanolamine phosphotransferase (18:3(6Z,9Z,12Z)/22:6(4Z,7Z,10Z,13Z,16Z,19Z)) | CDP-ethanolamine + 1,2-Diacyl-sn-glycerol(18:3(6Z,9Z,12Z)/22:6(4Z,7Z,10Z,13Z,16Z,19Z)) -> H+ + CMP + Phosphatidylethanolamine(18:3(6Z,9Z,12Z)/22:6(4Z,7Z,10Z,13Z,16Z,19Z)) | cytosol | 2.7.8.1 | G_Thaps3a_6504 or G_Thaps3a_6716 | -
DAGK_GLNA_DHA_c: Diacylglycerol kinase(18:3(6Z,9Z,12Z)/22:6(4Z,7Z,10Z,13Z,16Z,19Z)) | ATP + 1,2-Diacyl-sn-glycerol(18:3(6Z,9Z,12Z)/22:6(4Z,7Z,10Z,13Z,16Z,19Z)) -> H+ + ADP + 1-(6Z,9Z,12Z-octadecatrienoyl)-2-(4Z,7Z,10Z,13Z,16Z,19Z-docosahexaenoyl)-glycero-3-phosphate | cytosol | 2.7.1.107 | G_Thaps3a_23268 or G_Thaps3a_1113 | -
PAPA_LNA_HDDE_c: Phosphatidate phosphatase(18:2(9Z,12Z)/16:2(9Z,12Z)) | H2O + 1-(9Z,12Z-octadecadienoyl)-2-(9Z,12Z-hexadecadienoyl)-glycero-3-phosphate -> Phosphate + 1,2-Diacyl-sn-glycerol(18:2(9Z,12Z)/16:2(9Z,12Z)) | cytosol | 3.1.3.4 | G_Thaps3a_2119 or G_Thaps3a_261451 | -
DAGK_LNA_HDDE_c: Diacylglycerol kinase(18:2(9Z,12Z)/16:2(9Z,12Z)) | ATP + 1,2-Diacyl-sn-glycerol(18:2(9Z,12Z)/16:2(9Z,12Z)) -> H+ + ADP + 1-(9Z,12Z-octadecadienoyl)-2-(9Z,12Z-hexadecadienoyl)-glycero-3-phosphate | cytosol | 2.7.1.107 | G_Thaps3a_23268 or G_Thaps3a_1113 | -
DAGK_LNA_HDTE_c: Diacylglycerol kinase(18:2(9Z,12Z)/16:3(6Z,9Z,12Z)) | ATP + 1,2-Diacyl-sn-glycerol(18:2(9Z,12Z)/16:3(6Z,9Z,12Z)) -> H+ + ADP + 1-(9Z,12Z-octadecadienoyl)-2-(6Z,9Z,12Z-hexadecatrienoyl)-glycero-3-phosphate | cytosol | 2.7.1.107 | G_Thaps3a_23268 or G_Thaps3a_1113 | -
PAPA_LNA_HDTE_c: Phosphatidate phosphatase(18:2(9Z,12Z)/16:3(6Z,9Z,12Z)) | H2O + 1-(9Z,12Z-octadecadienoyl)-2-(6Z,9Z,12Z-hexadecatrienoyl)-glycero-3-phosphate -> Phosphate + 1,2-Diacyl-sn-glycerol(18:2(9Z,12Z)/16:3(6Z,9Z,12Z)) | cytosol | 3.1.3.4 | G_Thaps3a_2119 or G_Thaps3a_261451 | -
PAPA_STA_LNA_c: Phosphatidate phosphatase(18:4(6Z,9Z,12Z,15Z)/18:2(9Z,12Z)) | H2O + 1-(6Z,9Z,12Z,15Z-octadecatetraenoyl)-2-(9Z,12Z-octadecadienoyl)-glycero-3-phosphate -> Phosphate + 1,2-Diacyl-sn-glycerol(18:4(6Z,9Z,12Z,15Z)/18:2(9Z,12Z)) | cytosol | 3.1.3.4 | G_Thaps3a_2119 or G_Thaps3a_261451 | -
ETHAPT_STA_LNA_c: CDP-ethanolamine: diacylglycerol ethanolamine phosphotransferase (18:4(6Z,9Z,12Z,15Z)/18:2(9Z,12Z)) | CDP-ethanolamine + 1,2-Diacyl-sn-glycerol(18:4(6Z,9Z,12Z,15Z)/18:2(9Z,12Z)) -> H+ + CMP + Phosphatidylethanolamine(18:4(6Z,9Z,12Z,15Z)/18:2(9Z,12Z)) | cytosol | 2.7.8.1 | G_Thaps3a_6504 or G_Thaps3a_6716 | -
DAGK_STA_LNA_c: Diacylglycerol kinase(18:4(6Z,9Z,12Z,15Z)/18:2(9Z,12Z)) | ATP + 1,2-Diacyl-sn-glycerol(18:4(6Z,9Z,12Z,15Z)/18:2(9Z,12Z)) -> H+ + ADP + 1-(6Z,9Z,12Z,15Z-octadecatetraenoyl)-2-(9Z,12Z-octadecadienoyl)-glycero-3-phosphate | cytosol | 2.7.1.107 | G_Thaps3a_23268 or G_Thaps3a_1113 | -
PAPA_STA_GLNA_c: Phosphatidate phosphatase(18:4(6Z,9Z,12Z,15Z)/18:3(6Z,9Z,12Z)) | H2O + 1-(6Z,9Z,12Z,15Z-octadecatetraenoyl)-2-(6Z,9Z,12Z-octadecatrienoyl)-glycero-3-phosphate -> Phosphate + 1,2-Diacyl-sn-glycerol(18:4(6Z,9Z,12Z,15Z)/18:3(6Z,9Z,12Z)) | cytosol | 3.1.3.4 | G_Thaps3a_2119 or G_Thaps3a_261451 | -
ETHAPT_STA_GLNA_c: CDP-ethanolamine: diacylglycerol ethanolamine phosphotransferase (18:4(6Z,9Z,12Z,15Z)/18:3(6Z,9Z,12Z)) | CDP-ethanolamine + 1,2-Diacyl-sn-glycerol(18:4(6Z,9Z,12Z,15Z)/18:3(6Z,9Z,12Z)) -> H+ + CMP + Phosphatidylethanolamine(18:4(6Z,9Z,12Z,15Z)/18:3(6Z,9Z,12Z)) | cytosol | 2.7.8.1 | G_Thaps3a_6504 or G_Thaps3a_6716 | -
DAGK_STA_GLNA_c: Diacylglycerol kinase(18:4(6Z,9Z,12Z,15Z)/18:3(6Z,9Z,12Z)) | ATP + 1,2-Diacyl-sn-glycerol(18:4(6Z,9Z,12Z,15Z)/18:3(6Z,9Z,12Z)) -> H+ + ADP + 1-(6Z,9Z,12Z,15Z-octadecatetraenoyl)-2-(6Z,9Z,12Z-octadecatrienoyl)-glycero-3-phosphate | cytosol | 2.7.1.107 | G_Thaps3a_23268 or G_Thaps3a_1113 | -
PAPA_STA_ALNA_c: Phosphatidate phosphatase(18:4(6Z,9Z,12Z,15Z)/18:3(9Z,12Z,15Z)) | H2O + 1-(6Z,9Z,12Z,15Z-octadecatetraenoyl)-2-(9Z,12Z,15Z-octadecatrienoyl)-glycero-3-phosphate -> Phosphate + 1,2-Diacyl-sn-glycerol(18:4(6Z,9Z,12Z,15Z)/18:3(9Z,12Z,15Z)) | cytosol | 3.1.3.4 | G_Thaps3a_2119 or G_Thaps3a_261451 | -
ETHAPT_STA_ALNA_c: CDP-ethanolamine: diacylglycerol ethanolamine phosphotransferase (18:4(6Z,9Z,12Z,15Z)/18:3(9Z,12Z,15Z)) | CDP-ethanolamine + 1,2-Diacyl-sn-glycerol(18:4(6Z,9Z,12Z,15Z)/18:3(9Z,12Z,15Z)) -> H+ + CMP + Phosphatidylethanolamine(18:4(6Z,9Z,12Z,15Z)/18:3(9Z,12Z,15Z)) | cytosol | 2.7.8.1 | G_Thaps3a_6504 or G_Thaps3a_6716 | -
DAGK_STA_ALNA_c: Diacylglycerol kinase(18:4(6Z,9Z,12Z,15Z)/18:3(9Z,12Z,15Z)) | ATP + 1,2-Diacyl-sn-glycerol(18:4(6Z,9Z,12Z,15Z)/18:3(9Z,12Z,15Z)) -> H+ + ADP + 1-(6Z,9Z,12Z,15Z-octadecatetraenoyl)-2-(9Z,12Z,15Z-octadecatrienoyl)-glycero-3-phosphate | cytosol | 2.7.1.107 | G_Thaps3a_23268 or G_Thaps3a_1113 | -
PAPA_STA_ARA_c: Phosphatidate phosphatase(18:4(6Z,9Z,12Z,15Z)/20:4(5Z,8Z,11Z,14Z)) | H2O + 1-(6Z,9Z,12Z,15Z-octadecatetraenoyl)--2-(5Z,8Z,11Z,14Z-eicosatetraenoyl)-glycero-3-phosphate -> Phosphate + 1,2-Diacyl-sn-glycerol(18:4(6Z,9Z,12Z,15Z)/20:4(5Z,8Z,11Z,14Z)) | cytosol | 3.1.3.4 | G_Thaps3a_2119 or G_Thaps3a_261451 | -
ETHAPT_STA_ARA_c: CDP-ethanolamine: diacylglycerol ethanolamine phosphotransferase (18:4(6Z,9Z,12Z,15Z)/20:4(5Z,8Z,11Z,14Z)) | CDP-ethanolamine + 1,2-Diacyl-sn-glycerol(18:4(6Z,9Z,12Z,15Z)/20:4(5Z,8Z,11Z,14Z)) -> H+ + CMP + Phosphatidylethanolamine(18:4(6Z,9Z,12Z,15Z)/20:4(5Z,8Z,11Z,14Z)) | cytosol | 2.7.8.1 | G_Thaps3a_6504 or G_Thaps3a_6716 | -
DAGK_STA_ARA_c: Diacylglycerol kinase(18:4(6Z,9Z,12Z,15Z)/20:4(5Z,8Z,11Z,14Z)) | ATP + 1,2-Diacyl-sn-glycerol(18:4(6Z,9Z,12Z,15Z)/20:4(5Z,8Z,11Z,14Z)) -> H+ + ADP + 1-(6Z,9Z,12Z,15Z-octadecatetraenoyl)--2-(5Z,8Z,11Z,14Z-eicosatetraenoyl)-glycero-3-phosphate | cytosol | 2.7.1.107 | G_Thaps3a_23268 or G_Thaps3a_1113 | -
PAPA_STA_STA_c: Phosphatidate phosphatase(18:4(6Z,9Z,12Z,15Z)/18:4(6Z,9Z,12Z,15Z)) | H2O + 1-(6Z,9Z,12Z,15Z-octadecatetraenoyl)-2-(6Z,9Z,12Z,15Z-octadecatetraenoyl)-glycero-3-phosphate -> Phosphate + 1,2-Diacyl-sn-glycerol(18:4(6Z,9Z,12Z,15Z)/18:4(6Z,9Z,12Z,15Z)) | cytosol | 3.1.3.4 | G_Thaps3a_2119 or G_Thaps3a_261451 | -
ETHAPT_STA_STA_c: CDP-ethanolamine: diacylglycerol ethanolamine phosphotransferase (18:4(6Z,9Z,12Z,15Z)/18:4(6Z,9Z,12Z,15Z)) | CDP-ethanolamine + 1,2-Diacyl-sn-glycerol(18:4(6Z,9Z,12Z,15Z)/18:4(6Z,9Z,12Z,15Z)) -> H+ + CMP + Phosphatidylethanolamine(18:4(6Z,9Z,12Z,15Z)/18:4(6Z,9Z,12Z,15Z)) | cytosol | 2.7.8.1 | G_Thaps3a_6504 or G_Thaps3a_6716 | -
DAGK_STA_STA_c: Diacylglycerol kinase(18:4(6Z,9Z,12Z,15Z)/18:4(6Z,9Z,12Z,15Z)) | ATP + 1,2-Diacyl-sn-glycerol(18:4(6Z,9Z,12Z,15Z)/18:4(6Z,9Z,12Z,15Z)) -> H+ + ADP + 1-(6Z,9Z,12Z,15Z-octadecatetraenoyl)-2-(6Z,9Z,12Z,15Z-octadecatetraenoyl)-glycero-3-phosphate | cytosol | 2.7.1.107 | G_Thaps3a_23268 or G_Thaps3a_1113 | -
PAPA_STA_BEHN_c: Phosphatidate phosphatase(18:4(6Z,9Z,12Z,15Z)/22:0) | H2O + 1-(6Z,9Z,12Z,15Z-octadecatetraenoyl)2-docosanoyl-glycero-3-phosphate -> Phosphate + 1,2-Diacyl-sn-glycerol(18:4(6Z,9Z,12Z,15Z)/22:0) | cytosol | 3.1.3.4 | G_Thaps3a_2119 or G_Thaps3a_261451 | -
ETHAPT_STA_BEHN_c: CDP-ethanolamine: diacylglycerol ethanolamine phosphotransferase (18:4(6Z,9Z,12Z,15Z)/22:0) | CDP-ethanolamine + 1,2-Diacyl-sn-glycerol(18:4(6Z,9Z,12Z,15Z)/22:0) -> H+ + CMP + Phosphatidylethanolamine(18:4(6Z,9Z,12Z,15Z)/22:0) | cytosol | 2.7.8.1 | G_Thaps3a_6504 or G_Thaps3a_6716 | -
DAGK_STA_BEHN_c: Diacylglycerol kinase(18:4(6Z,9Z,12Z,15Z)/22:0) | ATP + 1,2-Diacyl-sn-glycerol(18:4(6Z,9Z,12Z,15Z)/22:0) -> H+ + ADP + 1-(6Z,9Z,12Z,15Z-octadecatetraenoyl)2-docosanoyl-glycero-3-phosphate | cytosol | 2.7.1.107 | G_Thaps3a_23268 or G_Thaps3a_1113 | -
PAPA_ALNA_LNA_c: Phosphatidate phosphatase(18:3(9Z,12Z,15Z)/18:2(9Z,12Z)) | H2O + 1-(9Z,12Z,15Z-octadecatrienoyl)-2-(9Z,12Z-octadecadienoyl)-glycero-3-phosphate -> Phosphate + 1,2-Diacyl-sn-glycerol(18:3(9Z,12Z,15Z)/18:2(9Z,12Z)) | cytosol | 3.1.3.4 | G_Thaps3a_2119 or G_Thaps3a_261451 | -
ETHAPT_ALNA_LNA_c: CDP-ethanolamine: diacylglycerol ethanolamine phosphotransferase (18:3(9Z,12Z,15Z)/18:2(9Z,12Z)) | CDP-ethanolamine + 1,2-Diacyl-sn-glycerol(18:3(9Z,12Z,15Z)/18:2(9Z,12Z)) -> H+ + CMP + Phosphatidylethanolamine(18:3(9Z,12Z,15Z)/18:2(9Z,12Z)) | cytosol | 2.7.8.1 | G_Thaps3a_6504 or G_Thaps3a_6716 | -
DAGK_ALNA_LNA_c: Diacylglycerol kinase(18:3(9Z,12Z,15Z)/18:2(9Z,12Z)) | ATP + 1,2-Diacyl-sn-glycerol(18:3(9Z,12Z,15Z)/18:2(9Z,12Z)) -> H+ + ADP + 1-(9Z,12Z,15Z-octadecatrienoyl)-2-(9Z,12Z-octadecadienoyl)-glycero-3-phosphate | cytosol | 2.7.1.107 | G_Thaps3a_23268 or G_Thaps3a_1113 | -
PAPA_ALNA_ARA_c: Phosphatidate phosphatase(18:3(9Z,12Z,15Z)/20:4(5Z,8Z,11Z,14Z)) | H2O + 1-(9Z,12Z,15Z-octadecatrienoyl)-2-(5Z,8Z,11Z,14Z-eicosatetraenoyl)-glycero-3-phosphate -> Phosphate + 1,2-Diacyl-sn-glycerol(18:3(9Z,12Z,15Z)/20:4(5Z,8Z,11Z,14Z)) | cytosol | 3.1.3.4 | G_Thaps3a_2119 or G_Thaps3a_261451 | -
ETHAPT_ALNA_ARA_c: CDP-ethanolamine: diacylglycerol ethanolamine phosphotransferase (18:3(9Z,12Z,15Z)/20:4(5Z,8Z,11Z,14Z)) | CDP-ethanolamine + 1,2-Diacyl-sn-glycerol(18:3(9Z,12Z,15Z)/20:4(5Z,8Z,11Z,14Z)) -> H+ + CMP + Phosphatidylethanolamine(18:3(9Z,12Z,15Z)/20:4(5Z,8Z,11Z,14Z)) | cytosol | 2.7.8.1 | G_Thaps3a_6504 or G_Thaps3a_6716 | -
DAGK_ALNA_ARA_c: Diacylglycerol kinase(18:3(9Z,12Z,15Z)/20:4(5Z,8Z,11Z,14Z)) | ATP + 1,2-Diacyl-sn-glycerol(18:3(9Z,12Z,15Z)/20:4(5Z,8Z,11Z,14Z)) -> H+ + ADP + 1-(9Z,12Z,15Z-octadecatrienoyl)-2-(5Z,8Z,11Z,14Z-eicosatetraenoyl)-glycero-3-phosphate | cytosol | 2.7.1.107 | G_Thaps3a_23268 or G_Thaps3a_1113 | -
PAPA_ALNA_STA_c: Phosphatidate phosphatase(18:3(9Z,12Z,15Z)/18:4(6Z,9Z,12Z,15Z)) | H2O + 1-(9Z,12Z,15Z-octadecatrienoyl)-2-(6Z,9Z,12Z,15Z-octadecatetraenoyl)-glycero-3-phosphate -> Phosphate + 1,2-Diacyl-sn-glycerol(18:3(9Z,12Z,15Z)/18:3(9Z,12Z,15Z)) | cytosol | 3.1.3.4 | G_Thaps3a_2119 or G_Thaps3a_261451 | -
ETHAPT_ALNA_STA_c: CDP-ethanolamine: diacylglycerol ethanolamine phosphotransferase (18:3(9Z,12Z,15Z)/18:4(6Z,9Z,12Z,15Z)) | CDP-ethanolamine + 1,2-Diacyl-sn-glycerol(18:3(9Z,12Z,15Z)/18:3(9Z,12Z,15Z)) -> H+ + CMP + Phosphatidylethanolamine(18:3(9Z,12Z,15Z)/18:4(6Z,9Z,12Z,15Z)) | cytosol | 2.7.8.1 | G_Thaps3a_6504 or G_Thaps3a_6716 | -
DAGK_ALNA_STA_c: Diacylglycerol kinase(18:3(9Z,12Z,15Z)/18:4(6Z,9Z,12Z,15Z)) | ATP + 1,2-Diacyl-sn-glycerol(18:3(9Z,12Z,15Z)/18:3(9Z,12Z,15Z)) -> H+ + ADP + 1-(9Z,12Z,15Z-octadecatrienoyl)-2-(6Z,9Z,12Z,15Z-octadecatetraenoyl)-glycero-3-phosphate | cytosol | 2.7.1.107 | G_Thaps3a_23268 or G_Thaps3a_1113 | -
PAPA_ALNA_BEHN_c: Phosphatidate phosphatase(18:3(9Z,12Z,15Z)/22:0) | H2O + 1-(9Z,12Z,15Z-octadecatrienoyl)-2-docosanoyl-glycero-3-phosphate -> Phosphate + 1,2-Diacyl-sn-glycerol(18:3(9Z,12Z,15Z)/22:0) | cytosol | 3.1.3.4 | G_Thaps3a_2119 or G_Thaps3a_261451 | -
ETHAPT_ALNA_BEHN_c: CDP-ethanolamine: diacylglycerol ethanolamine phosphotransferase (18:3(9Z,12Z,15Z)/22:0) | CDP-ethanolamine + 1,2-Diacyl-sn-glycerol(18:3(9Z,12Z,15Z)/22:0) -> H+ + CMP + Phosphatidylethanolamine(18:3(9Z,12Z,15Z)/22:0) | cytosol | 2.7.8.1 | G_Thaps3a_6504 or G_Thaps3a_6716 | -
DAGK_ALNA_BEHN_c: Diacylglycerol kinase(18:3(9Z,12Z,15Z)/22:0) | ATP + 1,2-Diacyl-sn-glycerol(18:3(9Z,12Z,15Z)/22:0) -> H+ + ADP + 1-(9Z,12Z,15Z-octadecatrienoyl)-2-docosanoyl-glycero-3-phosphate | cytosol | 2.7.1.107 | G_Thaps3a_23268 or G_Thaps3a_1113 | -
ETHAPT_ALNA_MYRS_c: CDP-ethanolamine: diacylglycerol ethanolamine phosphotransferase (18:3(9Z,12Z,15Z)/14:0) | CDP-ethanolamine + 1,2-Diacyl-sn-glycerol(18:3(9Z,12Z,15Z)/14:0) -> H+ + CMP + Phosphatidylethanolamine(18:3(9Z,12Z,15Z)/14:0) | cytosol | 2.7.8.1 | G_Thaps3a_6504 or G_Thaps3a_6716 | -
ETHAPT_ALNA_PALM_c: CDP-ethanolamine: diacylglycerol ethanolamine phosphotransferase (18:3(9Z,12Z,15Z)/16:0) | CDP-ethanolamine + 1,2-Diacyl-sn-glycerol(18:3(9Z,12Z,15Z)/16:0) -> H+ + CMP + Phosphatidylethanolamine(18:3(9Z,12Z,15Z)/16:0) | cytosol | 2.7.8.1 | G_Thaps3a_6504 or G_Thaps3a_6716 | -
ETHAPT_ALNA_HDE_c: CDP-ethanolamine: diacylglycerol ethanolamine phosphotransferase (18:3(9Z,12Z,15Z)/16:1(9Z)) | CDP-ethanolamine + 1,2-Diacyl-sn-glycerol(18:3(9Z,12Z,15Z)/16:1(9Z)) -> H+ + CMP + Phosphatidylethanolamine(18:3(9Z,12Z,15Z)/16:1(9Z)) | cytosol | 2.7.8.1 | G_Thaps3a_6504 or G_Thaps3a_6716 | -
ETHAPT_ALNA_STC_c: CDP-ethanolamine: diacylglycerol ethanolamine phosphotransferase (18:3(9Z,12Z,15Z)/18:0) | CDP-ethanolamine + 1,2-Diacyl-sn-glycerol(18:3(9Z,12Z,15Z)/18:0) -> H+ + CMP + Phosphatidylethanolamine(18:3(9Z,12Z,15Z)/18:0) | cytosol | 2.7.8.1 | G_Thaps3a_6504 or G_Thaps3a_6716 | -
ETHAPT_ALNA_OLE_c: CDP-ethanolamine: diacylglycerol ethanolamine phosphotransferase (18:3(9Z,12Z,15Z)/18:1(9Z)) | CDP-ethanolamine + 1,2-Diacyl-sn-glycerol(18:3(9Z,12Z,15Z)/18:1(9Z)) -> H+ + CMP + Phosphatidylethanolamine(18:3(9Z,12Z,15Z)/18:1(9Z)) | cytosol | 2.7.8.1 | G_Thaps3a_6504 or G_Thaps3a_6716 | -
ETHAPT_ALNA_EPA_c: CDP-ethanolamine: diacylglycerol ethanolamine phosphotransferase (18:3(9Z,12Z,15Z)/20:5(5Z,8Z,11Z,14Z,17Z)) | CDP-ethanolamine + 1,2-Diacyl-sn-glycerol(18:3(9Z,12Z,15Z)/20:5(5Z,8Z,11Z,14Z,17Z)) -> H+ + CMP + Phosphatidylethanolamine(18:3(9Z,12Z,15Z)/20:5(5Z,8Z,11Z,14Z,17Z)) | cytosol | 2.7.8.1 | G_Thaps3a_6504 or G_Thaps3a_6716 | -
ETHAPT_ALNA_DHA_c: CDP-ethanolamine: diacylglycerol ethanolamine phosphotransferase (18:3(9Z,12Z,15Z)/22:6(4Z,7Z,10Z,13Z,16Z,19Z)) | CDP-ethanolamine + 1,2-Diacyl-sn-glycerol(18:3(9Z,12Z,15Z)/22:6(4Z,7Z,10Z,13Z,16Z,19Z)) -> H+ + CMP + Phosphatidylethanolamine(18:3(9Z,12Z,15Z)/22:6(4Z,7Z,10Z,13Z,16Z,19Z)) | cytosol | 2.7.8.1 | G_Thaps3a_6504 or G_Thaps3a_6716 | -
ETHAPT_ALNA_GLNA_c: CDP-ethanolamine: diacylglycerol ethanolamine phosphotransferase (18:3(9Z,12Z,15Z)/18:3(6Z,9Z,12Z)) | CDP-ethanolamine + 1,2-Diacyl-sn-glycerol(18:3(9Z,12Z,15Z)/18:3(6Z,9Z,12Z)) -> H+ + CMP + Phosphatidylethanolamine(18:3(9Z,12Z,15Z)/18:3(6Z,9Z,12Z)) | cytosol | 2.7.8.1 | G_Thaps3a_6504 or G_Thaps3a_6716 | -
ETHAPT_ALNA_ALNA_c: CDP-ethanolamine: diacylglycerol ethanolamine phosphotransferase (18:3(9Z,12Z,15Z)/18:3(9Z,12Z,15Z)) | CDP-ethanolamine + 1,2-Diacyl-sn-glycerol(18:3(9Z,12Z,15Z)/18:3(9Z,12Z,15Z)) -> H+ + CMP + Phosphatidylethanolamine(18:3(9Z,12Z,15Z)/18:3(9Z,12Z,15Z)) | cytosol | 2.7.8.1 | G_Thaps3a_6504 or G_Thaps3a_6716 | -
PAPA_GLNA_LNA_c: Phosphatidate phosphatase(18:3(6Z,9Z,12Z)/18:2(9Z,12Z)) | H2O + 1-(6Z,9Z,12Z-octadecatrienoyl)-2-(9Z,12Z-octadecadienoyl)-glycero-3-phosphate -> Phosphate + 1,2-Diacyl-sn-glycerol(18:3(6Z,9Z,12Z)/18:2(9Z,12Z)) | cytosol | 3.1.3.4 | G_Thaps3a_2119 or G_Thaps3a_261451 | -
ETHAPT_GLNA_LNA_c: CDP-ethanolamine: diacylglycerol ethanolamine phosphotransferase (18:3(6Z,9Z,12Z)/18:2(9Z,12Z)) | CDP-ethanolamine + 1,2-Diacyl-sn-glycerol(18:3(6Z,9Z,12Z)/18:2(9Z,12Z)) -> H+ + CMP + Phosphatidylethanolamine(18:3(6Z,9Z,12Z)/18:2(9Z,12Z)) | cytosol | 2.7.8.1 | G_Thaps3a_6504 or G_Thaps3a_6716 | -
DAGK_GLNA_LNA_c: Diacylglycerol kinase(18:3(6Z,9Z,12Z)/18:2(9Z,12Z)) | ATP + 1,2-Diacyl-sn-glycerol(18:3(6Z,9Z,12Z)/18:2(9Z,12Z)) -> H+ + ADP + 1-(6Z,9Z,12Z-octadecatrienoyl)-2-(9Z,12Z-octadecadienoyl)-glycero-3-phosphate | cytosol | 2.7.1.107 | G_Thaps3a_23268 or G_Thaps3a_1113 | -
PAPA_GLNA_ARA_c: Phosphatidate phosphatase(18:3(6Z,9Z,12Z)/20:4(5Z,8Z,11Z,14Z)) | H2O + 1-(6Z,9Z,12Z-octadecatrienoyl)-2-(5Z,8Z,11Z,14Z-eicosatetraenoyl)-glycero-3-phosphate -> Phosphate + 1,2-Diacyl-sn-glycerol(18:3(6Z,9Z,12Z)/20:4(5Z,8Z,11Z,14Z)) | cytosol | 3.1.3.4 | G_Thaps3a_2119 or G_Thaps3a_261451 | -
ETHAPT_GLNA_ARA_c: CDP-ethanolamine: diacylglycerol ethanolamine phosphotransferase (18:3(6Z,9Z,12Z)/20:4(5Z,8Z,11Z,14Z)) | CDP-ethanolamine + 1,2-Diacyl-sn-glycerol(18:3(6Z,9Z,12Z)/20:4(5Z,8Z,11Z,14Z)) -> H+ + CMP + Phosphatidylethanolamine(18:3(6Z,9Z,12Z)/20:4(5Z,8Z,11Z,14Z)) | cytosol | 2.7.8.1 | G_Thaps3a_6504 or G_Thaps3a_6716 | -
DAGK_GLNA_ARA_c: Diacylglycerol kinase(18:3(6Z,9Z,12Z)/20:4(5Z,8Z,11Z,14Z)) | ATP + 1,2-Diacyl-sn-glycerol(18:3(6Z,9Z,12Z)/20:4(5Z,8Z,11Z,14Z)) -> H+ + ADP + 1-(6Z,9Z,12Z-octadecatrienoyl)-2-(5Z,8Z,11Z,14Z-eicosatetraenoyl)-glycero-3-phosphate | cytosol | 2.7.1.107 | G_Thaps3a_23268 or G_Thaps3a_1113 | -
PAPA_GLNA_STA_c: Phosphatidate phosphatase(18:3(6Z,9Z,12Z)/18:4(6Z,9Z,12Z,15Z)) | H2O + 1-(6Z,9Z,12Z-octadecatrienoyl)-2-(6Z,9Z,12Z,15Z-octadecatetraenoyl)-glycero-3-phosphate -> Phosphate + 1,2-Diacyl-sn-glycerol(18:3(6Z,9Z,12Z)/18:4(6Z,9Z,12Z,15Z)) | cytosol | 3.1.3.4 | G_Thaps3a_2119 or G_Thaps3a_261451 | -
ETHAPT_GLNA_STA_c: CDP-ethanolamine: diacylglycerol ethanolamine phosphotransferase (18:3(6Z,9Z,12Z)/18:4(6Z,9Z,12Z,15Z)) | CDP-ethanolamine + 1,2-Diacyl-sn-glycerol(18:3(6Z,9Z,12Z)/18:4(6Z,9Z,12Z,15Z)) -> H+ + CMP + Phosphatidylethanolamine(18:3(6Z,9Z,12Z)/18:4(6Z,9Z,12Z,15Z)) | cytosol | 2.7.8.1 | G_Thaps3a_6504 or G_Thaps3a_6716 | -
DAGK_GLNA_STA_c: Diacylglycerol kinase(18:3(6Z,9Z,12Z)/18:4(6Z,9Z,12Z,15Z)) | ATP + 1,2-Diacyl-sn-glycerol(18:3(6Z,9Z,12Z)/18:4(6Z,9Z,12Z,15Z)) -> H+ + ADP + 1-(6Z,9Z,12Z-octadecatrienoyl)-2-(6Z,9Z,12Z,15Z-octadecatetraenoyl)-glycero-3-phosphate | cytosol | 2.7.1.107 | G_Thaps3a_23268 or G_Thaps3a_1113 | -
PAPA_GLNA_BEHN_c: Phosphatidate phosphatase(18:3(6Z,9Z,12Z)/22:0) | H2O + 1-(6Z,9Z,12Z-octadecatrienoyl)-2-docosanoyl-glycero-3-phosphate -> Phosphate + 1,2-Diacyl-sn-glycerol(18:3(6Z,9Z,12Z)/22:0) | cytosol | 3.1.3.4 | G_Thaps3a_2119 or G_Thaps3a_261451 | -
ETHAPT_GLNA_BEHN_c: CDP-ethanolamine: diacylglycerol ethanolamine phosphotransferase (18:3(6Z,9Z,12Z)/22:0) | CDP-ethanolamine + 1,2-Diacyl-sn-glycerol(18:3(6Z,9Z,12Z)/22:0) -> H+ + CMP + Phosphatidylethanolamine(18:3(6Z,9Z,12Z)/22:0) | cytosol | 2.7.8.1 | G_Thaps3a_6504 or G_Thaps3a_6716 | -
DAGK_GLNA_BEHN_c: Diacylglycerol kinase(18:3(6Z,9Z,12Z)/22:0) | ATP + 1,2-Diacyl-sn-glycerol(18:3(6Z,9Z,12Z)/22:0) -> H+ + ADP + 1-(6Z,9Z,12Z-octadecatrienoyl)-2-docosanoyl-glycero-3-phosphate | cytosol | 2.7.1.107 | G_Thaps3a_23268 or G_Thaps3a_1113 | -
ETHAPT_GLNA_ALNA_c: CDP-ethanolamine: diacylglycerol ethanolamine phosphotransferase (18:3(6Z,9Z,12Z)/18:3(9Z,12Z,15Z)) | CDP-ethanolamine + 1,2-Diacyl-sn-glycerol(18:3(6Z,9Z,12Z)/18:3(9Z,12Z,15Z)) -> H+ + CMP + Phosphatidylethanolamine(18:3(6Z,9Z,12Z)/18:3(9Z,12Z,15Z)) | cytosol | 2.7.8.1 | G_Thaps3a_6504 or G_Thaps3a_6716 | -